Path2Models BMID000000141100: Purine metabolism
Organism: Dickeya dadantii (strain Ech703)
101 reactions and 138 genes.
The model assigns no subsystems; reactions are grouped by the KEGG pathway of their KEGG reaction, so a group may be only a fragment of its pathway. Arrows are two-way because the pipeline did not curate directions.

1. ATP:pyruvate 2-O-phosphotransferase (MNXR4545_i), EC 2.7.1.40
   pyruvate + ATP <=> H(+) + ADP + phosphoenolpyruvate  (intracellular)
   Genes: Dd703_1664 or Dd703_2138 or Dd703_2741 or Dd703_1657 or MetaCyc_GHJU_1702_MONOMER or MetaCyc_GHJU_2179_MONOMER
   KEGG R00200

2. GTP:pyruvate 2-O-phosphotransferase (MNXR59149_i), EC 2.7.1.40
   H(+) + pyruvate + GTP <=> H(+) + GDP(2-) + phosphoenolpyruvate  (intracellular)
   Genes: Dd703_1664 or Dd703_2138 or Dd703_2741
   KEGG R00430

3. 2'-Deoxyguanosine 5'-diphosphate:oxidized-thioredoxin 2'-oxidoreductase (MNXR55888_i), EC 1.17.4.1
   thioredoxin + GDP(2-) <=> thioredoxin disulfide + H2O + dGDP  (intracellular)
   Genes: Dd703_1036 or Dd703_1037 or MetaCyc_GHJU_1060_MONOMER
   KEGG R02019

4. ATP:dGMP phosphotransferase (MNXR55214_i), EC 2.7.4.12, 2.7.4.8
   dGDP + ADP <=> ATP + dGMP(2-)  (intracellular)
   Genes: Dd703_3948
   KEGG R02090

5. 2'-Deoxyguanosine 5'-monophosphate phosphohydrolase (MNXR3881_i), EC 3.1.3.2, 3.1.3.31, 3.1.3.5, 3.1.3.6, 3.6.1.11
   H2O + dGMP(2-) <=> 2'-deoxyguanosine + phosphate  (intracellular)
   Genes: Dd703_1027 or Dd703_2554
   KEGG R01968

6. Deoxyguanosine:orthophosphate ribosyltransferase (MNXR4525_i), EC 2.4.2.1, 2.4.2.4
   guanine + 2-deoxy-alpha-D-ribose 1-phosphate(2-) <=> 2'-deoxyguanosine + phosphate  (intracellular)
   Genes: Dd703_3330 or MetaCyc_GHJU_3398_MONOMER
   KEGG R01969

7. dGTP triphosphohydrolase (MNXR3905_i), EC 3.1.5.1
   H2O + dGTP(3-) <=> H(+) + triphosphate(4-) + 2'-deoxyguanosine  (intracellular)
   Genes: Dd703_2806 or MetaCyc_GHJU_2859_MONOMER
   KEGG R01856

8. ATP:deoxyguanosine 5'-phosphotransferase (MNXR1527_i), EC 2.7.1.113, 2.7.1.74
   H(+) + dGMP(2-) + ADP <=> ATP + 2'-deoxyguanosine  (intracellular)
   Genes: Dd703_1027 or Dd703_2554
   KEGG R01967

9. 2'-Deoxyguanosine 5'-triphosphate diphosphohydrolase (MNXR3894_i), EC 3.5.4.25, 3.6.1.-, 3.6.1.19, 3.6.1.23, 3.6.1.55, 3.6.1.56
   H2O + dGTP(3-) <=> H(+) + diphosphate(3-) + dGMP(2-)  (intracellular)
   Genes: Dd703_0771
   KEGG R01855

10. 5-phosphoribosylamine:diphosphate phospho-alpha-D-ribosyltransferase (glutamate-amidating) (MNXR55597_i), EC 2.4.2.14
   H2O + L-glutamine zwitterion + 5-phosphoribosyl diphosphate <=> diphosphate(3-) + 5-phosphonato-D-ribosylaminium(1-) + L-glutamate  (intracellular)
   Genes: Dd703_2570 or MetaCyc_GHJU_2615_MONOMER
   KEGG R01072

11. Xanthosine-5'-phosphate:L-glutamine amido-ligase (AMP-forming) (MNXR32727_i), EC 6.3.4.1, 6.3.5.2
   H2O + 5'-xanthylate(2-) + ATP + L-glutamine zwitterion <=> 2 H(+) + diphosphate(3-) + GMP(3-) + AMP + L-glutamate  (intracellular)
   Genes: Dd703_2521 or Dd703_2728 or MetaCyc_GHJU_370_MONOMER or MetaCyc_GHJU_943_MONOMER or MetaCyc_GHJU_2566_MONOMER or MetaCyc_GHJU_2775_MONOMER
   KEGG R01231

12. 5'-Phosphoribosylformylglycinamide:L-glutamine amido-ligase (ADP-forming) (MNXR55855_i), EC 6.3.5.3
   H2O + ATP + L-glutamine zwitterion + N(2)-formyl-N(1)-(5-phospho-D-ribosyl)glycinamide(2-) <=> H(+) + 2-(Formamido)-N1-(5-prime-phosphoribosyl)acetamidine + ADP + L-glutamate + phosphate  (intracellular)
   Genes: Dd703_2771 or MetaCyc_GHJU_2818_MONOMER
   KEGG R04463

13. 2-(Formamido)-N1-(5-phosphoribosyl)acetamidine cyclo-ligase (ADP-forming) (MNXR55853_i), EC 6.3.3.1
   H(+) + ATP + 2-(Formamido)-N1-(5-prime-phosphoribosyl)acetamidine <=> H(+) + 5-amino-1-(5-phosphonato-D-ribosyl)imidazol-3-ium + ADP + phosphate  (intracellular)
   Genes: Dd703_1064 or MetaCyc_GHJU_1088_MONOMER
   KEGG R04208

14. 5-amino-1-(5-phospho-D-ribosyl)imidazole:carbon-dioxide ligase (ADP-forming) (MNXR590_i), EC 6.3.4.18
   2 H(+) + 5-carboxylatoamino-1-(5-O-phosphonato-D-ribosyl)imidazole(3-) + ADP + phosphate <=> ATP + 5-amino-1-(5-phosphonato-D-ribosyl)imidazol-3-ium + bicarbonate  (intracellular)
   Genes: Dd703_2665 or MetaCyc_GHJU_2711_MONOMER
   KEGG R07404

15. 1-(5-phospho-D-ribosyl)-5-amino-4-imidazolecarboxylate carboxy-lyase (MNXR592_i), EC 4.1.1.21
   2 H(+) + 5-amino-1-(5-phosphonato-D-ribosyl)imidazole-4-carboxylate <=> CO(2) + 5-amino-1-(5-phosphonato-D-ribosyl)imidazol-3-ium  (intracellular)
   Genes: MetaCyc_GHJU_2171_MONOMER or MetaCyc_GHJU_2710_MONOMER or MetaCyc_GHJU_2711_MONOMER
   KEGG R04209

16. allantoate amidinohydrolase (decarboxylating) (MNXR56553_i), EC 3.5.3.9
   2 H(+) + H2O + allantoate <=> CO(2) + NH4(+) + (S)-2-ureidoglycine  (intracellular)
   Genes: Dd703_0912
   KEGG R02423

17. ATP:carbamate phosphotransferase (MNXR1064_i), EC 2.7.2.2
   2 H(+) + carbamoyl phosphate(2-) + ADP <=> CO(2) + NH4(+) + ATP  (intracellular)
   KEGG R00150

18. Deoxyadenosine aminohydrolase (MNXR1403_i), EC 3.5.4.17, 3.5.4.4
   H(+) + H2O + 2'-deoxyadenosine <=> NH4(+) + 2'-deoxyinosine  (intracellular)
   Genes: Dd703_1904 or MetaCyc_GHJU_1944_MONOMER
   KEGG R02556

19. Deoxyinosine:orthophosphate ribosyltransferase (MNXR4527_i), EC 2.4.2.1, 2.4.2.4
   hypoxanthine + 2-deoxy-alpha-D-ribose 1-phosphate(2-) <=> phosphate + 2'-deoxyinosine  (intracellular)
   Genes: Dd703_3330 or MetaCyc_GHJU_3398_MONOMER
   KEGG R02748

20. Adenosine aminohydrolase (MNXR466_i), EC 3.5.4.4
   H(+) + H2O + adenosine <=> NH4(+) + inosine  (intracellular)
   Genes: Dd703_1904 or MetaCyc_GHJU_1944_MONOMER
   KEGG R01560

21. Inosine 5'-monophosphate phosphohydrolase (MNXR3873_i), EC 3.1.3.1, 3.1.3.31, 3.1.3.5
   inosine + phosphate <=> IMP(2-) + H2O  (intracellular)
   Genes: Dd703_1027 or Dd703_2554 or MetaCyc_GHJU_1051_MONOMER or MetaCyc_GHJU_1536_MONOMER
   KEGG R01126

22. IMP:L-aspartate ligase (GDP-forming) (MNXR54990_i), EC 6.3.4.4
   H(+) + IMP(2-) + L-aspartate(1-) + GTP <=> 2 H(+) + GDP(2-) + N(6)-(1,2-dicarboxylatoethyl)-AMP(4-) + phosphate  (intracellular)
   Genes: Dd703_0540 or MetaCyc_GHJU_553_MONOMER
   KEGG R01135

23. N6-(1,2-dicarboxyethyl)AMP AMP-lyase (fumarate-forming) (MNXR514_i), EC 4.3.2.2
   AMP + fumarate(2-) <=> N(6)-(1,2-dicarboxylatoethyl)-AMP(4-)  (intracellular)
   Genes: Dd703_0215 or Dd703_2065 or MetaCyc_GHJU_219_MONOMER or MetaCyc_GHJU_2106_MONOMER
   KEGG R01083

24. ATP:GMP phosphotransferase (MNXR55568_i), EC 2.7.4.8
   H(+) + GMP(3-) + ATP <=> GDP(2-) + ADP  (intracellular)
   Genes: Dd703_3948 or MetaCyc_GHJU_4043_MONOMER
   KEGG R00332

25. guanosine-3',5'-bis(diphosphate) 3'-diphosphohydrolase (MNXR55843_i), EC 3.1.7.2
   H(+) + guanosine 3',5'-bis(diphosphate) + H2O <=> diphosphate(3-) + GDP(2-)  (intracellular)
   Genes: Dd703_3950 or MetaCyc_GHJU_4045_MONOMER
   KEGG R00336

26. polyribonucleotide:phosphate guanylyltransferase (MNXR59154_i), EC 2.7.7.8
   A 3'-phosphopolynucleotide + phosphate <=> GDP(2-) + A 3'-phosphopolynucleotide  (intracellular)
   Genes: Dd703_3342
   KEGG R00439

27. polyribonucleotide:phosphate adenylyltransferase (MNXR59152_i), EC 2.7.7.8
   A 3'-phosphopolynucleotide + phosphate <=> A 3'-phosphopolynucleotide + ADP  (intracellular)
   Genes: Dd703_3342
   KEGG R00437

28. ATP:polynucleotide adenylyltransferase (MNXR59150_i), EC 2.7.7.19, 2.7.7.48, 2.7.7.6
   ATP + A 3'-phosphopolynucleotide <=> diphosphate(3-) + A 3'-phosphopolynucleotide  (intracellular)
   Genes: Dd703_0430 or Dd703_3730 or Dd703_3731 or Dd703_3949
   KEGG R00435

29. GTP:RNA guanylyltransferase (DNA-directed) (MNXR59156_i), EC 2.7.7.48, 2.7.7.6
   A 3'-phosphopolynucleotide + GTP <=> diphosphate(3-) + A 3'-phosphopolynucleotide  (intracellular)
   Genes: Dd703_0430 or Dd703_3730 or Dd703_3731 or Dd703_3949
   KEGG R00441

30. ATP diphosphate-lyase (cyclizing; 3',5'-cyclic-AMP-forming) (MNXR485_i), EC 4.6.1.1
   ATP <=> diphosphate(3-) + 3',5'-cyclic AMP(1-)  (intracellular)
   Genes: Dd703_0229 or Dd703_2407 or MetaCyc_GHJU_845_MONOMER or MetaCyc_GHJU_2450_MONOMER or MetaCyc_GHJU_233_MONOMER
   KEGG R00089

31. adenosine 3',5'-phosphate 5'-nucleotidohydrolase (MNXR4127_i), EC 3.1.4.17, 3.1.4.53
   H2O + 3',5'-cyclic AMP(1-) <=> H(+) + AMP  (intracellular)
   Genes: MetaCyc_GHJU_4026_MONOMER
   KEGG R00191

32. Deoxyadenosine 5'-triphosphate:DNA deoxynucleotidyltransferase (DNA-directed) (MNXR14582_i), EC 2.7.7.7
   diphosphate(3-) + DNA <=> dATP + DNA  (intracellular)
   Genes: Dd703_0002 or Dd703_1019 or Dd703_1096 or Dd703_1593 or Dd703_2126 or Dd703_2838 or Dd703_2965 or Dd703_3324 or Dd703_3558 or Dd703_3967
   KEGG R00375

33. 2'-Deoxyadenosine 5'-triphosphate:oxydized-thioredoxin 2'-oxidoreductase (MNXR4645_i), EC 1.17.4.2
   thioredoxin + ATP <=> thioredoxin disulfide + H2O + dATP  (intracellular)
   Genes: Dd703_3580
   KEGG R02014

34. ATP:dADP phosphotransferase (MNXR55765_i), EC 2.7.4.6
   ATP + dADP <=> dATP + ADP  (intracellular)
   Genes: Dd703_2741 or Dd703_1664 or Dd703_2138 or MetaCyc_GHJU_2788_MONOMER
   KEGG R01137

35. dATP:pyruvate 2-O-phosphotransferase (MNXR59224_i), EC 2.7.1.40
   pyruvate + dATP <=> H(+) + dADP + phosphoenolpyruvate  (intracellular)
   Genes: Dd703_1664 or Dd703_2138 or Dd703_2741
   KEGG R01138

36. 2'-Deoxyadenosine 5'-diphosphate:oxidized-thioredoxin 2'-oxidoreductase (MNXR55886_i), EC 1.17.4.1
   thioredoxin + ADP <=> thioredoxin disulfide + H2O + dADP  (intracellular)
   Genes: Dd703_1036 or Dd703_1037 or MetaCyc_GHJU_1061_MONOMER
   KEGG R02017

37. ATP:dAMP phosphotransferase (MNXR55198_i), EC 2.7.4.11, 2.7.4.3
   dADP + ADP <=> ATP + dAMP  (intracellular)
   Genes: Dd703_1024
   KEGG R01547

38. 2'-Deoxyadenosine 5'-monophosphate phosphohydrolase (MNXR3879_i), EC 3.1.3.5
   H2O + dAMP <=> 2'-deoxyadenosine + phosphate  (intracellular)
   Genes: Dd703_1027 or Dd703_2554
   KEGG R02088

39. Deoxyadenosine:orthophosphate ribosyltransferase (MNXR4523_i), EC 2.4.2.1, 2.4.2.4
   adenine + 2-deoxy-alpha-D-ribose 1-phosphate(2-) <=> 2'-deoxyadenosine + phosphate  (intracellular)
   Genes: Dd703_3330 or MetaCyc_GHJU_3398_MONOMER
   KEGG R02557

40. ATP:deoxyadenosine 5'-phosphotransferase (MNXR1405_i), EC 2.7.1.74, 2.7.1.76
   H(+) + dAMP + ADP <=> ATP + 2'-deoxyadenosine  (intracellular)
   Genes: Dd703_1027 or Dd703_2554
   KEGG R02089

41. 2'-Deoxyguanosine 5'-triphosphate:oxydized-thioredoxin 2'-oxidoreductase (MNXR4647_i), EC 1.17.4.2
   thioredoxin + GTP <=> thioredoxin disulfide + H2O + dGTP(3-)  (intracellular)
   Genes: Dd703_3580
   KEGG R02020

42. ATP:dGDP phosphotransferase (MNXR55762_i), EC 2.7.4.6
   H(+) + ATP + dGDP <=> dGTP(3-) + ADP  (intracellular)
   Genes: Dd703_2741 or Dd703_1664 or Dd703_2138 or MetaCyc_GHJU_2788_MONOMER
   KEGG R01857

43. Deoxyguanosine 5'-triphosphate:DNA deoxynucleotidyltransferase (DNA-directed) (MNXR14583_i), EC 2.7.7.7
   diphosphate(3-) + DNA <=> dGTP(3-) + DNA  (intracellular)
   Genes: Dd703_0002 or Dd703_1019 or Dd703_1096 or Dd703_1593 or Dd703_2126 or Dd703_2838 or Dd703_2965 or Dd703_3324 or Dd703_3558 or Dd703_3967
   KEGG R00376

44. dGTP:pyruvate 2-O-phosphotransferase (MNXR59293_i), EC 2.7.1.40
   pyruvate + dGTP(3-) <=> H(+) + dGDP + phosphoenolpyruvate  (intracellular)
   Genes: Dd703_1664 or Dd703_2138 or Dd703_2741
   KEGG R01858

45. AMP:diphosphate phospho-D-ribosyltransferase (MNXR54984_i), EC 2.4.2.7, 2.4.2.8
   adenine + 5-phosphoribosyl diphosphate <=> diphosphate(3-) + AMP  (intracellular)
   Genes: Dd703_1018 or Dd703_2165 or MetaCyc_GHJU_1042_MONOMER or MetaCyc_GHJU_2206_MONOMER
   KEGG R00190

46. Xanthosine-5'-phosphate:ammonia ligase (AMP-forming) (MNXR2788_i), EC 6.3.4.1, 6.3.5.2
   2 H(+) + diphosphate(3-) + GMP(3-) + AMP <=> NH4(+) + 5'-xanthylate(2-) + ATP  (intracellular)
   Genes: Dd703_2521 or Dd703_2728 or MetaCyc_GHJU_2775_MONOMER
   KEGG R01230

47. Adenine aminohydrolase (MNXR473_i), EC 3.5.4.2
   H(+) + adenine + H2O <=> NH4(+) + hypoxanthine  (intracellular)
   Genes: Dd703_1360 or MetaCyc_GHJU_1391_MONOMER
   KEGG R01244

48. IMP:diphosphate phospho-D-ribosyltransferase (MNXR55640_i), EC 2.4.2.8
   hypoxanthine + 5-phosphoribosyl diphosphate <=> diphosphate(3-) + IMP(2-)  (intracellular)
   Genes: Dd703_2829 or MetaCyc_GHJU_2882_MONOMER
   KEGG R01132

49. inosine-5'-phosphate:NADP+ oxidoreductase (aminating) (MNXR2787_i), EC 1.6.6.8, 1.7.1.7
   2 H(+) + GMP(3-) + NADPH <=> IMP(2-) + NH4(+) + NADP(+)  (intracellular)
   Genes: Dd703_0663 or MetaCyc_GHJU_676_MONOMER
   KEGG R01134

50. IMP:NAD+ oxidoreductase (MNXR3100_i), EC 1.1.1.205
   H(+) + NADH(2-) + 5'-xanthylate(2-) <=> IMP(2-) + H2O + NAD(+)  (intracellular)
   Genes: Dd703_2729 or MetaCyc_GHJU_2776_MONOMER
   KEGG R01130

51. Inosine 5'-triphosphate pyrophosphohydrolase (MNXR3904_i), EC 3.6.1.-, 3.6.1.19, 3.6.1.8
   H2O + ITP(3-) <=> H(+) + diphosphate(3-) + IMP(2-)  (intracellular)
   Genes: Dd703_0850 or Dd703_0771
   KEGG R00720

52. IMP 1,2-hydrolase (decyclizing) (MNXR3099_i), EC 2.1.2.3, 3.5.4.10
   IMP(2-) + H2O <=> 5-formamido-1-(5-phospho-D-ribosyl)imidazole-4-carboxamide(2-)  (intracellular)
   Genes: Dd703_3707 or MetaCyc_GHJU_3786_MONOMER
   KEGG R01127

53. 10-Formyltetrahydrofolate:5'-phosphoribosyl-5-amino-4-imidazolecarboxamide formyltransferase (MNXR588_i), EC 2.1.2.3
   10-formyltetrahydrofolate(2-) + 5-amino-1-(5-phospho-D-ribosyl)imidazole-4-carboxamide(2-) <=> 5-formamido-1-(5-phospho-D-ribosyl)imidazole-4-carboxamide(2-) + (6S)-5,6,7,8-tetrahydrofolate  (intracellular)
   Genes: Dd703_3707 or Dd703_1063 or Dd703_2130 or MetaCyc_GHJU_3786_MONOMER
   KEGG R04560

54. 5-formaminoimidazole-4-carboxamide-1-beta-D-ribofuranosyl 5'-monophosphate synthetase (MNXR589_i), EC 6.3.4.-
   ATP + 5-amino-1-(5-phospho-D-ribosyl)imidazole-4-carboxamide(2-) + formate <=> 5-formamido-1-(5-phospho-D-ribosyl)imidazole-4-carboxamide(2-) + ADP + phosphate  (intracellular)
   Genes: Dd703_3707
   KEGG R06975

55. 10-Formyltetrahydrofolate:5'-phosphoribosylglycinamide formyltransferase (MNXR2551_i), EC 2.1.2.2
   H(+) + N(2)-formyl-N(1)-(5-phospho-D-ribosyl)glycinamide(2-) + (6S)-5,6,7,8-tetrahydrofolate <=> 10-formyltetrahydrofolate(2-) + N(1)-(5-phospho-D-ribosyl)glycinamide(1-)  (intracellular)
   Genes: Dd703_1063 or Dd703_2130 or Dd703_3707 or MetaCyc_GHJU_1087_MONOMER
   KEGG R04325

56. 5-Phospho-D-ribosylamine:glycine ligase (ADP-forming) (MNXR4421_i), EC 6.3.4.13
   H(+) + N(1)-(5-phospho-D-ribosyl)glycinamide(1-) + ADP + phosphate <=> glycine + ATP + 5-phosphonato-D-ribosylaminium(1-)  (intracellular)
   Genes: Dd703_3708 or MetaCyc_GHJU_3787_MONOMER
   KEGG R04144

57. 5'-Inosinate phosphoribohydrolase (MNXR56494_i), EC 3.2.2.12
   hypoxanthine + D-ribose 5-phosphate <=> IMP(2-) + H2O  (intracellular)
   Genes: Dd703_2829
   KEGG R01128

58. XMP:pyrophosphate phosphoribosyltransferase (MNXR56050_i), EC 2.4.2.22, 2.4.2.8
   9H-xanthine + 5-phosphoribosyl diphosphate <=> diphosphate(3-) + 5'-xanthylate(2-)  (intracellular)
   Genes: Dd703_2829 or Dd703_0930 or MetaCyc_GHJU_948_MONOMER
   KEGG R02142

59. GMP:diphosphate 5-phospho-alpha-D-ribosyltransferase (MNXR55611_i), EC 2.4.2.22, 2.4.2.7, 2.4.2.8
   guanine + 5-phosphoribosyl diphosphate <=> diphosphate(3-) + GMP(3-)  (intracellular)
   Genes: Dd703_2829 or Dd703_0930 or Dd703_1018 or Dd703_2165 or MetaCyc_GHJU_2882_MONOMER
   KEGG R01229

60. Guanosine 5'-monophosphate phosphohydrolase (MNXR3882_i), EC 3.1.3.1, 3.1.3.2, 3.1.3.25, 3.1.3.31, 3.1.3.5, 3.1.3.6, 3.6.1.11
   guanosine + phosphate <=> GMP(3-) + H2O  (intracellular)
   Genes: Dd703_1027 or Dd703_2554 or MetaCyc_GHJU_1051_MONOMER or MetaCyc_GHJU_1536_MONOMER
   KEGG R01227

61. GTP diphosphohydrolase (diphosphate-forming) (MNXR3897_i), EC 3.5.4.25, 3.6.1.19, 3.6.1.55, 3.6.1.8, 3.6.1.9
   H2O + GTP <=> H(+) + diphosphate(3-) + GMP(3-)  (intracellular)
   Genes: Dd703_0850 or Dd703_0771
   KEGG R00426

62. ATP:sulfate adenylyltransferase (MNXR4764_i), EC 2.7.7.4
   H(+) + ATP + sulfate <=> diphosphate(3-) + adenosine 5'-phosphosulfate  (intracellular)
   Genes: Dd703_0862 or Dd703_0863 or MetaCyc_GHJU_875_MONOMER or MetaCyc_GHJU_876_MONOMER
   KEGG R00529

63. ATP:adenylylsulfate 3'-phosphotransferase (MNXR513_i), EC 2.7.1.25
   H(+) + 3'-phosphoadenosine-5'-phosphosulfate + ADP <=> adenosine 5'-phosphosulfate + ATP  (intracellular)
   Genes: Dd703_0864 or Dd703_0817 or MetaCyc_GHJU_877_MONOMER
   KEGG R00509

64. XTP pyrophosphohydrolase (MNXR3896_i), EC 3.6.1.-, 3.6.1.19
   H(+) + diphosphate(3-) + 5'-xanthylate(2-) <=> XTP(3-) + H2O  (intracellular)
   Genes: Dd703_0771
   KEGG R02720

65. ATP diphosphohydrolase (diphosphate-forming) (MNXR3901_i), EC 3.6.1.8, 6.5.1.1, 6.5.1.3
   H2O + ATP <=> H(+) + diphosphate(3-) + AMP  (intracellular)
   Genes: Dd703_0850
   KEGG R00087

66. 2'-Deoxyinosine-5'-triphosphate pyrophosphohydrolase (MNXR55792_i), EC 3.6.1.-, 3.6.1.19
   dITP + H2O <=> H(+) + diphosphate(3-) + dIMP  (intracellular)
   Genes: Dd703_0771
   KEGG R03531

67. GTP diphosphate-lyase (cyclizing; 3',5'-cyclic-GMP-forming) (MNXR2843_i), EC 4.6.1.1, 4.6.1.2
   diphosphate(3-) + 3',5'-cyclic GMP(1-) <=> GTP  (intracellular)
   Genes: Dd703_0229 or Dd703_2407
   KEGG R00434

68. 1-(5'-Phosphoribosyl)-5-amino-4-imidazolecarboxamide:pyrophosphate phosphoribosyltransferase (MNXR54985_i), EC 2.4.2.7
   5-phosphoribosyl diphosphate + 5-amino-4-imidazolecarboxyamide <=> diphosphate(3-) + 5-amino-1-(5-phospho-D-ribosyl)imidazole-4-carboxamide(2-)  (intracellular)
   Genes: Dd703_1018 or Dd703_2165
   KEGG R04378

69. 1-(5'-Phosphoribosyl)-5-amino-4-(N-succinocarboxamide)-imidazole AMP-lyase (MNXR515_i), EC 4.3.2.2
   (2S)-2-[5-amino-1-(5-O-phosphonato-beta-D-ribosyl)imidazole-4-carboxamido]succinate <=> 5-amino-1-(5-phospho-D-ribosyl)imidazole-4-carboxamide(2-) + fumarate(2-)  (intracellular)
   Genes: Dd703_0215 or Dd703_2065 or MetaCyc_GHJU_219_MONOMER or MetaCyc_GHJU_2106_MONOMER
   KEGG R04559

70. Xanthosine 5'-phosphate phosphohydrolase (MNXR3872_i), EC 3.1.3.5
   H2O + 5'-xanthylate(2-) <=> xanthosine + phosphate  (intracellular)
   Genes: Dd703_1027 or Dd703_2554 or MetaCyc_GHJU_1051_MONOMER or MetaCyc_GHJU_1536_MONOMER
   KEGG R02719

71. Xanthosine:orthophosphate ribosyltransferase (MNXR4528_i), EC 2.4.2.-, 2.4.2.1
   9H-xanthine + alpha-D-ribose 1-phosphate(2-) <=> xanthosine + phosphate  (intracellular)
   Genes: Dd703_3330 or MetaCyc_GHJU_3398_MONOMER
   KEGG R02297

72. Xanthosine ribohydrolase (MNXR56361_i), EC 3.2.2.1
   H2O + xanthosine <=> 9H-xanthine + beta-D-ribose  (intracellular)
   Genes: Dd703_1442 or Dd703_1443
   KEGG R02143

73. Adenosine ribohydrolase (MNXR56080_i), EC 3.2.2.1, 3.2.2.7, 3.2.2.8
   H2O + adenosine <=> adenine + beta-D-ribose  (intracellular)
   Genes: Dd703_1442 or Dd703_1443 or Dd703_3330
   KEGG R01245

74. Inosine ribohydrolase (MNXR56144_i), EC 3.2.2.1, 3.2.2.2, 3.2.2.8
   H2O + inosine <=> hypoxanthine + beta-D-ribose  (intracellular)
   Genes: Dd703_1442 or Dd703_1443
   KEGG R01770

75. Guanosine ribohydrolase (MNXR56161_i), EC 3.2.2.1, 3.2.2.2, 3.2.2.8
   H2O + guanosine <=> guanine + beta-D-ribose  (intracellular)
   Genes: Dd703_1442 or Dd703_1443
   KEGG R01677

76. guanosine:phosphate alpha-D-ribosyltransferase (MNXR4524_i), EC 2.4.2.1, 2.4.2.15
   guanine + alpha-D-ribose 1-phosphate(2-) <=> guanosine + phosphate  (intracellular)
   Genes: Dd703_3330
   KEGG R02147

77. inosine:phosphate alpha-D-ribosyltransferase (MNXR4526_i), EC 2.4.2.1, 2.4.2.15, 2.4.2.44
   hypoxanthine + alpha-D-ribose 1-phosphate(2-) <=> inosine + phosphate  (intracellular)
   Genes: Dd703_3330 or MetaCyc_GHJU_3398_MONOMER
   KEGG R01863

78. hypoxanthine:NAD+ oxidoreductase (MNXR3054_i), EC 1.1.1.204, 1.17.1.4
   H2O + hypoxanthine + NAD(+) <=> H(+) + NADH(2-) + 9H-xanthine  (intracellular)
   KEGG R01768

79. AMP phosphoribohydrolase (MNXR55044_i), EC 3.2.2.4
   adenine + D-ribose 5-phosphate <=> AMP + H2O  (intracellular)
   Genes: Dd703_1215 or MetaCyc_GHJU_1245_MONOMER
   KEGG R00182

80. Adenosine:phosphate alpha-D-ribosyltransferase (MNXR4522_i), EC 2.4.2.1, 2.4.2.28
   adenosine + phosphate <=> adenine + alpha-D-ribose 1-phosphate(2-)  (intracellular)
   Genes: Dd703_3330 or Dd703_1442 or Dd703_1443 or MetaCyc_GHJU_3398_MONOMER
   KEGG R01561

81. D-Ribose 1,5-phosphomutase (MNXR55844_i), EC 5.4.2.2, 5.4.2.7
   alpha-D-ribose 1-phosphate(2-) <=> D-ribose 5-phosphate  (intracellular)
   Genes: Dd703_3331 or Dd703_1123 or Dd703_3280 or MetaCyc_GHJU_3399_MONOMER
   KEGG R01057

82. ATP:D-ribose-5-phosphate diphosphotransferase (MNXR55861_i), EC 2.7.6.1
   H(+) + AMP + 5-phosphoribosyl diphosphate <=> ATP + D-ribose 5-phosphate  (intracellular)
   Genes: Dd703_1852 or MetaCyc_GHJU_1892_MONOMER
   KEGG R01049

83. ADP-ribose ribophosphohydrolase (MNXR54983_i), EC 3.6.1.-, 3.6.1.13, 3.6.1.21, 3.6.1.53
   H2O + ADP-D-ribose <=> 2 H(+) + AMP + D-ribose 5-phosphate  (intracellular)
   Genes: Dd703_3618 or Dd703_0331 or MetaCyc_GHJU_334_MONOMER or MetaCyc_GHJU_3692_MONOMER
   KEGG R01054

84. ATP:GDP phosphotransferase (MNXR55757_i), EC 2.7.4.6, 2.7.4.8
   H(+) + GTP + ADP <=> ATP + GDP(2-)  (intracellular)
   Genes: Dd703_2741 or Dd703_1664 or Dd703_2138 or MetaCyc_GHJU_2788_MONOMER
   KEGG R00330

85. GTP phosphohydrolase (MNXR55786_i), EC 3.6.1.15, 3.6.1.3, 3.6.1.5, 3.6.5.-, 3.6.5.1, 3.6.5.2, 3.6.5.3, 3.6.5.4, 3.6.5.5, 3.6.5.6, 3.6.5.n1
   H(+) + H2O + GTP <=> H(+) + GDP(2-) + phosphate  (intracellular)
   Genes: MetaCyc_GHJU_549_MONOMER or MetaCyc_GHJU_3427_MONOMER
   KEGG R00335

86. 1-(5-Phosphoribosyl)-5-amino-4-carboxyimidazole:L-aspartate ligase (ADP-forming) (MNXR4425_i), EC 6.3.2.6
   H(+) + (2S)-2-[5-amino-1-(5-O-phosphonato-beta-D-ribosyl)imidazole-4-carboxamido]succinate + ADP + phosphate <=> ATP + L-aspartate(1-) + 5-amino-1-(5-phosphonato-D-ribosyl)imidazole-4-carboxylate  (intracellular)
   Genes: Dd703_1074 or MetaCyc_GHJU_1098_MONOMER
   KEGG R04591

87. 5-carboxyamino-1-(5-phospho-D-ribosyl)imidazole carboxymutase (MNXR591_i), EC 5.4.99.18
   5-amino-1-(5-phosphonato-D-ribosyl)imidazole-4-carboxylate <=> 5-carboxylatoamino-1-(5-O-phosphonato-D-ribosyl)imidazole(3-)  (intracellular)
   Genes: Dd703_2664 or MetaCyc_GHJU_2710_MONOMER
   KEGG R07405

88. ATP:ADP phosphatransferase (MNXR883_i), EC 2.4.2.12, 2.7.4.6, 3.6.4.10
   ATP + ADP <=> ATP + ADP  (intracellular)
   Genes: Dd703_2741 or Dd703_1664 or Dd703_2138
   KEGG R00124

89. ATP:AMP phosphotransferase (MNXR479_i), EC 2.7.4.3
   AMP + ATP <=> 2 ADP  (intracellular)
   Genes: Dd703_1024 or MetaCyc_GHJU_1048_MONOMER
   KEGG R00127

90. ATP:IDP phosphotransferase (MNXR55766_i), EC 2.7.4.6
   H(+) + ATP + IDP <=> ITP(3-) + ADP  (intracellular)
   Genes: Dd703_2741
   KEGG R00722

91. guanosine 3'-diphosphate 5'-triphosphate 5'-phosphohydrolase (MNXR55609_i), EC 3.6.1.11, 3.6.1.40
   2 H(+) + guanosine 3',5'-bis(diphosphate) + phosphate <=> H(+) + guanosine 3'-diphosphate 5'-triphosphate + H2O  (intracellular)
   Genes: Dd703_0201 or Dd703_2673 or MetaCyc_GHJU_201_MONOMER
   KEGG R03409

92. ATP:GTP 3'-diphosphotransferase (MNXR55610_i), EC 2.7.6.5
   H(+) + AMP + guanosine 3'-diphosphate 5'-triphosphate <=> ATP + GTP  (intracellular)
   Genes: Dd703_0849 or MetaCyc_GHJU_862_MONOMER
   KEGG R00429

93. P1,P4-bis(5'-adenosyl)-tetraphosphate nucleotidebisphosphohydrolase (MNXR734_i), EC 3.6.1.41
   2 H(+) + 2 ADP <=> P(1),P(4)-bis(5'-adenosyl) tetraphosphate(4-) + H2O  (intracellular)
   Genes: Dd703_0600 or MetaCyc_GHJU_613_MONOMER
   KEGG R00125

94. 2',3'-Cyclic GMP 3'-nucleotidohydrolase (MNXR37_i), EC 3.1.4.16
   H2O + 2',3'-cyclic GMP <=> H(+) + 3'-GMP  (intracellular)
   Genes: Dd703_0816
   KEGG R05135

95. 2',3'-Cyclic AMP 3'-nucleotidohydrolase (MNXR36_i), EC 3.1.4.16
   H2O + 2',3'-cyclic AMP <=> H(+) + 3'-AMP  (intracellular)
   Genes: Dd703_0816
   KEGG R03537

96. ATP phosphohydrolase (MNXR892_i), EC 3.6.3.6
   H2O + ATP <=> H(+) + ADP + phosphate  (intracellular)
   Genes: Dd703_0850 or MetaCyc_GHJU_14_MONOMER or MetaCyc_GHJU_2739_MONOMER or MetaCyc_GHJU_1226_MONOMER or MetaCyc_GHJU_3135_MONOMER or MetaCyc_GHJU_3517_MONOMER or MetaCyc_GHJU_4079_MONOMER or MetaCyc_GHJU_3422_MONOMER
   KEGG R00086

97. ATP:dIDP phosphotransferase (MNXR55758_i), EC 2.7.4.6
   dIDP + ATP <=> dITP + ADP  (intracellular)
   Genes: Dd703_2741
   KEGG R03530

98. ATP:adenosine 5'-phosphotransferase (MNXR486_i), EC 2.7.1.20, 2.7.1.74
   H(+) + AMP + ADP <=> adenosine + ATP  (intracellular)
   Genes: Dd703_1027 or Dd703_2554
   KEGG R00185

99. Adenosine 5'-monophosphate phosphohydrolase (MNXR3880_i), EC 3.1.3.1, 3.1.3.2, 3.1.3.31, 3.1.3.5, 3.1.3.6, 3.6.1.11, 3.6.1.5, 3.6.1.9
   adenosine + phosphate <=> AMP + H2O  (intracellular)
   Genes: Dd703_1027 or Dd703_2554 or MetaCyc_GHJU_1051_MONOMER or MetaCyc_GHJU_1536_MONOMER
   KEGG R00183

100. Allantoin amidohydrolase (MNXR55024_i), EC 3.5.2.5
   H2O + Allantoin <=> H(+) + allantoate  (intracellular)
   Genes: Dd703_0901
   KEGG R02424, R02425

101. (S)(+)-Allantoin racemase (MNXR55026_i), EC 5.1.99.3
   Allantoin <=> Allantoin  (intracellular)
   Genes: Dd703_0900
   KEGG R03925

Genes: Dd703_1664, Dd703_2138, Dd703_2741, Dd703_1657, MetaCyc_GHJU_1702_MONOMER, MetaCyc_GHJU_2179_MONOMER, Dd703_1852, MetaCyc_GHJU_1892_MONOMER, Dd703_3331, Dd703_1123, Dd703_3280, MetaCyc_GHJU_3399_MONOMER, Dd703_1036, Dd703_1037, MetaCyc_GHJU_1060_MONOMER, Dd703_0912, Dd703_2570, MetaCyc_GHJU_2615_MONOMER, Dd703_3708, MetaCyc_GHJU_3787_MONOMER, Dd703_1063, Dd703_2130, Dd703_3707, MetaCyc_GHJU_1087_MONOMER, Dd703_1064, MetaCyc_GHJU_1088_MONOMER, MetaCyc_GHJU_3786_MONOMER, Dd703_0215, Dd703_2065, MetaCyc_GHJU_219_MONOMER, MetaCyc_GHJU_2106_MONOMER, Dd703_1074, MetaCyc_GHJU_1098_MONOMER, Dd703_3342, Dd703_0229, Dd703_2407, MetaCyc_GHJU_845_MONOMER, MetaCyc_GHJU_2450_MONOMER, MetaCyc_GHJU_233_MONOMER, Dd703_0430, Dd703_3730, Dd703_3731, Dd703_3949, Dd703_3580, Dd703_0002, Dd703_1019, Dd703_1096, Dd703_1593, Dd703_2126, Dd703_2838, Dd703_2965, Dd703_3324, Dd703_3558, Dd703_3967, MetaCyc_GHJU_2788_MONOMER, MetaCyc_GHJU_1061_MONOMER, Dd703_1024, MetaCyc_GHJU_1048_MONOMER, Dd703_0540, MetaCyc_GHJU_553_MONOMER, Dd703_1027, Dd703_2554, MetaCyc_GHJU_1051_MONOMER, MetaCyc_GHJU_1536_MONOMER, Dd703_1018, Dd703_2165, MetaCyc_GHJU_1042_MONOMER, MetaCyc_GHJU_2206_MONOMER, Dd703_1904, MetaCyc_GHJU_1944_MONOMER, Dd703_3330, MetaCyc_GHJU_3398_MONOMER, Dd703_1215, MetaCyc_GHJU_1245_MONOMER, Dd703_1442, Dd703_1443, Dd703_1360, MetaCyc_GHJU_1391_MONOMER, Dd703_0663, MetaCyc_GHJU_676_MONOMER, Dd703_2729, MetaCyc_GHJU_2776_MONOMER, Dd703_2521, Dd703_2728, MetaCyc_GHJU_2775_MONOMER, MetaCyc_GHJU_370_MONOMER, MetaCyc_GHJU_943_MONOMER, MetaCyc_GHJU_2566_MONOMER, Dd703_2829, MetaCyc_GHJU_2882_MONOMER, Dd703_0930, MetaCyc_GHJU_948_MONOMER, Dd703_3948, MetaCyc_GHJU_4043_MONOMER, Dd703_0901, Dd703_0900, Dd703_3950, MetaCyc_GHJU_4045_MONOMER, Dd703_0201, Dd703_2673, MetaCyc_GHJU_201_MONOMER, Dd703_0849, MetaCyc_GHJU_862_MONOMER, Dd703_0600, MetaCyc_GHJU_613_MONOMER, Dd703_0862, Dd703_0863, MetaCyc_GHJU_875_MONOMER, MetaCyc_GHJU_876_MONOMER, Dd703_0864, Dd703_0817, MetaCyc_GHJU_877_MONOMER, Dd703_2771, MetaCyc_GHJU_2818_MONOMER, Dd703_0850, Dd703_0771, Dd703_0816, Dd703_2806, MetaCyc_GHJU_2859_MONOMER, MetaCyc_GHJU_14_MONOMER, MetaCyc_GHJU_2739_MONOMER, MetaCyc_GHJU_1226_MONOMER, MetaCyc_GHJU_3135_MONOMER, MetaCyc_GHJU_3517_MONOMER, MetaCyc_GHJU_4079_MONOMER, MetaCyc_GHJU_3422_MONOMER, Dd703_3618, Dd703_0331, MetaCyc_GHJU_334_MONOMER, MetaCyc_GHJU_3692_MONOMER, Dd703_2665, MetaCyc_GHJU_2711_MONOMER, Dd703_2664, MetaCyc_GHJU_2710_MONOMER, MetaCyc_GHJU_4026_MONOMER, MetaCyc_GHJU_549_MONOMER, MetaCyc_GHJU_3427_MONOMER, MetaCyc_GHJU_2171_MONOMER